One subsystem of Path2Models BMID000000141957, a genome-scale metabolic model of Simkania negevensis (strain ATCC VR-1471 / Z): 1 reaction and 1 gene.
The model assigns no subsystems; reactions are grouped by the KEGG pathway of their KEGG reaction, so a group may be only a fragment of its pathway. Arrows are two-way because the pipeline did not curate directions.

reaction | equation | compartment | EC | gene rule | PMID
Benzoyl phosphate phosphohydrolase | H2O + Benzoyl phosphate <=> 2 H(+) + benzoate + phosphate | intracellular | 3.6.1.7 | SNE_A23330 | -

Subsystem: Aminobenzoate degradation